model_updatedBiggDatabase (BioSystemsUM/bit-analysis): Reactions with no subsystem (part 2 of 6)
Organism: an organism or community that the file does not name
789 reactions and 507 genes.

reaction | equation | compartment | EC | gene rule | PMID
acald c+h2o c+nad c→ac c+2.0h c+nadh c | acald c Acetaldehyde + nad c Nicotinamide adenine dinucleotide + h2o c H2O H2O -> ac c Acetate + 2 h c H+ + nadh c Nicotinamide adenine dinucleotide - reduced | cytosol | 1.2.1.5, 1.2.1.3 | NP_215267 or YP_177953 or NP_214972 or NP_215703 or NP_214737 or NP_215282 or NP_214748 or NP_214661 or NP_216247 or NP_217374 | -
ac c+atp c+coa c→accoa c+amp c+ppi c | ac c Acetate + atp c ATP C10H12N5O13P3 + coa c Coenzyme A -> amp c AMP C10H12N5O7P + accoa c Acetyl-CoA + ppi c Diphosphate | cytosol | 6.2.1.1 | NP_216900 or NP_214633 or NP_215574 or NP_214728 or NP_218078 or NP_214680 or NP_218184 or NP_214613 or YP_177983 or NP_214784 or NP_217021 or NP_217605 | -
accoa c+h2o c+oaa c→cit c+coa c+h c | accoa c Acetyl-CoA + oaa c Oxaloacetate + h2o c H2O H2O -> h c H+ + cit c Citrate + coa c Coenzyme A | cytosol | 2.3.3.3, 2.3.3.1, 2.3.3.16 | NP_215404 or NP_215647 or NP_215411 | -
cit c⇌acon C c+h2o c | cit c Citrate <-> acon C c Cis-Aconitate + h2o c H2O H2O | cytosol | 4.2.1.3 | NP_215991 | -
acon C c+h2o c⇌icit c | acon C c Cis-Aconitate + h2o c H2O H2O <-> icit c Isocitrate | cytosol | 4.2.1.3 | NP_215991 | -
icit c+nadp c⇌akg c+co2 c+nadph c | icit c Isocitrate + nadp c Nicotinamide adenine dinucleotide phosphate <-> akg c 2-Oxoglutarate + nadph c Nicotinamide adenine dinucleotide phosphate - reduced + co2 c CO2 CO2 | cytosol | 1.1.1.42 | NP_217511 or NP_217856 | -
akg c+orn c⇌glu L c+glu5sa c | akg c 2-Oxoglutarate + orn c Ornithine <-> glu L c L-Glutamate + glu5sa c L-Glutamate 5-semialdehyde | cytosol | 2.6.1.13 | NP_216171 or NP_217105 or NP_217807 or NP_217846 | -
akg c+asp L c⇌glu L c+oaa c | akg c 2-Oxoglutarate + asp L c L-Aspartate <-> glu L c L-Glutamate + oaa c Oxaloacetate | cytosol | 2.6.1.1 | NP_218082 or NP_214851 or NP_215373 | -
glu L c+acamoxm c→akg c+26dapime c | glu L c L-Glutamate + acamoxm c N Acetyl L 2 amino 6 oxopimelate C9H11NO6 -> akg c 2-Oxoglutarate + 26dapime c N6 Acetyl LL 2 6 diaminopimelate C9H15N2O5 | cytosol | - | NP_218082 or NP_214851 or NP_215373 or NP_215694 | -
h2o c+26dapime c⇌26dap LL c+ac c | 26dapime c N6 Acetyl LL 2 6 diaminopimelate C9H15N2O5 + h2o c H2O H2O <-> ac c Acetate + 26dap LL c LL-2,6-Diaminoheptanedioate | cytosol | - | YP_177955 | -
acser c+seln c⇌ac c+scys L c | acser c O-Acetyl-L-serine + seln c Selenide <-> ac c Acetate + scys L c S-Sulfo-L-cysteine | cytosol | - | YP_177868 or YP_177762 or NP_215852 | -
akg c+h c→co2 c+sucsal c | akg c 2-Oxoglutarate + h c H+ -> sucsal c Succinic semialdehyde + co2 c CO2 CO2 | cytosol | 4.1.1.71 | NP_215069 | -
h2o c+nad c+sucsal c→2.0h c+nadh c+succ c | sucsal c Succinic semialdehyde + nad c Nicotinamide adenine dinucleotide + h2o c H2O H2O -> 2 h c H+ + nadh c Nicotinamide adenine dinucleotide - reduced + succ c Succinate | cytosol | 1.2.1.24, 1.2.1.16 | NP_215267 or YP_177953 or NP_214972 or NP_214737 or NP_215282 or NP_214748 or NP_216247 or NP_217374 | -
adn c+h c+h2o c→ins c+nh4 c | h c H+ + adn c Adenosine + h2o c H2O H2O -> ins c Inosine + nh4 c Ammonium | cytosol | 3.5.4.4 | NP_217830 | -
h2o c+ins c→hxan c+rib D c | ins c Inosine + h2o c H2O H2O -> rib D c D-Ribose + hxan c Hypoxanthine | cytosol | 3.2.2.1, 3.2.2.2, 3.2.2.8 | NP_217910 | -
atp c+rib D c→adp c+h c+r5p c | rib D c D-Ribose + atp c ATP C10H12N5O13P3 -> r5p c Alpha-D-Ribose 5-phosphate + adp c ADP C10H12N5O10P2 + h c H+ | cytosol | 2.7.1.15 | NP_216952 | -
h c+pi c+nebari c⇌r1p c+purine c | pi c Phosphate + h c H+ + nebari c Nebularine C10H12N4O4 <-> purine c Purine C5H5N4 + r1p c Alpha-D-Ribose 1-phosphate | cytosol | 2.4.2.1 | NP_217824 | -
pi c+uri c⇌r1p c+ura c | pi c Phosphate + uri c Uridine <-> ura c Uracil + r1p c Alpha-D-Ribose 1-phosphate | cytosol | 2.4.2.2, 2.4.2.3 | NP_217831 | -
gsn c+pi c⇌gua c+r1p c | pi c Phosphate + gsn c Guanosine <-> gua c Guanine + r1p c Alpha-D-Ribose 1-phosphate | cytosol | 2.4.2.1, 2.4.2.15 | NP_217824 | -
gua c+prpp c→gmp c+ppi c | gua c Guanine + prpp c 5-Phospho-alpha-D-ribose 1-diphosphate -> gmp c GMP C10H12N5O8P + ppi c Diphosphate | cytosol | 2.4.2.7, 2.4.2.8, 2.4.2.22 | NP_218141 | -
atp c+gmp c⇌adp c+gdp c | gmp c GMP C10H12N5O8P + atp c ATP C10H12N5O13P3 <-> adp c ADP C10H12N5O10P2 + gdp c GDP C10H12N5O11P2 | cytosol | 2.7.4.8 | NP_215905 | -
datp c+gmp c⇌dadp c+gdp c | gmp c GMP C10H12N5O8P + datp c DATP C10H12N5O12P3 <-> gdp c GDP C10H12N5O11P2 + dadp c DADP C10H12N5O9P2 | cytosol | 2.7.4.8 | NP_215905 | -
atp c+dadp c⇌adp c+datp c | dadp c DADP C10H12N5O9P2 + atp c ATP C10H12N5O13P3 <-> adp c ADP C10H12N5O10P2 + datp c DATP C10H12N5O12P3 | cytosol | 2.7.4.6 | NP_216961 | -
atp c+damp c⇌adp c+dadp c | damp c DAMP C10H12N5O6P + atp c ATP C10H12N5O13P3 <-> adp c ADP C10H12N5O10P2 + dadp c DADP C10H12N5O9P2 | cytosol | 2.7.4.3, 2.7.4.11, 2.7.4.13 | NP_215247 | -
atp c+coa c+fa6 c⇌amp c+ppi c+fa6coa c | fa6 c Fatty acid (iso-C16:0) + atp c ATP C10H12N5O13P3 + coa c Coenzyme A <-> amp c AMP C10H12N5O7P + ppi c Diphosphate + fa6coa c Iso C160 CoA C37H62N7O17P3S1 | cytosol | - | NP_214633 or NP_215701 or NP_215722 or NP_214728 or NP_218023 or NP_216266 or YP_177983 or NP_214784 or NP_216045 or NP_216900 or NP_218343 or NP_215574 or NP_216441 or NP_218078 or NP_215065 or NP_214680 or NP_218184 or NP_214613 or NP_217446 or NP_217466 or NP_215943 or NP_217457 or NP_217021 or NP_217605 | -
atp c+coa c+fa11 c⇌amp c+ppi c+fa11coa c | fa11 c Fatty acid (Iso-C17:0) + atp c ATP C10H12N5O13P3 + coa c Coenzyme A <-> amp c AMP C10H12N5O7P + fa11coa c Iso C170 CoA C38H64N7O17P3S1 + ppi c Diphosphate | cytosol | - | NP_214633 or NP_215701 or NP_215722 or NP_214728 or NP_218023 or NP_216266 or YP_177983 or NP_214784 or NP_216045 or NP_216900 or NP_218343 or NP_215574 or NP_216441 or NP_218078 or NP_215065 or NP_214680 or NP_218184 or NP_214613 or NP_217446 or NP_217466 or NP_217457 or NP_215943 or NP_217021 or NP_217605 | -
atp c+pi c⇌adp c+ppi c | pi c Phosphate + atp c ATP C10H12N5O13P3 <-> adp c ADP C10H12N5O10P2 + ppi c Diphosphate | cytosol | - | NP_217500 | -
atp c+coa c+fa10 c⇌amp c+ppi c+fa10coa c | fa10 c Fatty acid (Anteiso-C17:1) + atp c ATP C10H12N5O13P3 + coa c Coenzyme A <-> amp c AMP C10H12N5O7P + ppi c Diphosphate + fa10coa c Anteiso C171 CoA C38H62N7O17P3S1 | cytosol | - | NP_214633 or NP_215701 or NP_215722 or NP_214728 or NP_218023 or NP_216266 or YP_177983 or NP_214784 or NP_216045 or NP_216900 or NP_218343 or NP_215574 or NP_216441 or NP_218078 or NP_215065 or NP_214680 or NP_218184 or NP_214613 or NP_217446 or NP_217466 or NP_215943 or NP_217457 or NP_217021 or NP_217605 | -
atp c+coa c+fa1 c⇌amp c+ppi c+fa1coa c | fa1 c Fatty acid (Iso-C14:0) + atp c ATP C10H12N5O13P3 + coa c Coenzyme A <-> amp c AMP C10H12N5O7P + fa1coa c Iso C140 CoA C35H58N7O17P3S1 + ppi c Diphosphate | cytosol | - | NP_214633 or NP_215722 or NP_215701 or NP_214728 or NP_218023 or NP_216266 or YP_177983 or NP_214784 or NP_216045 or NP_216900 or NP_218343 or NP_215574 or NP_216441 or NP_215065 or NP_218078 or NP_214680 or NP_218184 or NP_214613 or NP_217446 or NP_217457 or NP_217466 or NP_215943 or NP_217021 or NP_217605 | -
atp c+coa c+fa5 c⇌amp c+ppi c+fa5coa c | atp c ATP C10H12N5O13P3 + fa5 c Fatty acid (Iso-C16:1) + coa c Coenzyme A <-> amp c AMP C10H12N5O7P + ppi c Diphosphate + fa5coa c Iso C161 CoA C37H60N7O17P3S1 | cytosol | - | NP_214633 or NP_215722 or NP_215701 or NP_214728 or NP_218023 or NP_216266 or YP_177983 or NP_214784 or NP_216045 or NP_216900 or NP_218343 or NP_215574 or NP_216441 or NP_218078 or NP_215065 or NP_214680 or NP_218184 or NP_214613 or NP_215943 or NP_217446 or NP_217457 or NP_217466 or NP_217021 or NP_217605 | -
atp c+coa c+fa9 c⇌amp c+ppi c+fa9coa c | atp c ATP C10H12N5O13P3 + fa9 c Fatty acid (Iso-C17:1) + coa c Coenzyme A <-> amp c AMP C10H12N5O7P + ppi c Diphosphate + fa9coa c Iso C171 CoA C38H62N7O17P3S1 | cytosol | - | NP_214633 or NP_215701 or NP_215722 or NP_214728 or NP_218023 or NP_216266 or YP_177983 or NP_214784 or NP_216045 or NP_216900 or NP_218343 or NP_215574 or NP_216441 or NP_218078 or NP_215065 or NP_214680 or NP_218184 or NP_214613 or NP_217446 or NP_217466 or NP_215943 or NP_217457 or NP_217021 or NP_217605 | -
atp c+coa c+fa12 c⇌amp c+ppi c+fa12coa c | fa12 c Fatty acid (Anteiso-C17:0) + atp c ATP C10H12N5O13P3 + coa c Coenzyme A <-> amp c AMP C10H12N5O7P + fa12coa c Anteiso C170 CoA C38H64N7O17P3S1 + ppi c Diphosphate | cytosol | - | NP_214633 or NP_215722 or NP_215701 or NP_214728 or NP_218023 or NP_216266 or YP_177983 or NP_214784 or NP_216045 or NP_216900 or NP_218343 or NP_215574 or NP_216441 or NP_218078 or NP_215065 or NP_214680 or NP_218184 or NP_214613 or NP_215943 or NP_217446 or NP_217457 or NP_217466 or NP_217021 or NP_217605 | -
atp c+coa c+ocdcya c⇌amp c+ppi c+ocdycacoa c | ocdcya c Octadecadienoate n C182 C18H31O2 + atp c ATP C10H12N5O13P3 + coa c Coenzyme A <-> amp c AMP C10H12N5O7P + ppi c Diphosphate + ocdycacoa c Octadecynoyl CoA n C182CoA C39H62N7O17P3S | cytosol | - | NP_216703 | -
atp c+coa c+fa3 c⇌amp c+ppi c+fa3coa c | fa3 c Fatty acid (Iso-C15:0) + atp c ATP C10H12N5O13P3 + coa c Coenzyme A <-> amp c AMP C10H12N5O7P + fa3coa c Iso C150 CoA C36H60N7O17P3S1 + ppi c Diphosphate | cytosol | - | NP_214633 or NP_215722 or NP_215701 or NP_214728 or NP_218023 or NP_216266 or YP_177983 or NP_214784 or NP_216045 or NP_216900 or NP_218343 or NP_215574 or NP_216441 or NP_215065 or NP_218078 or NP_214680 or NP_218184 or NP_214613 or NP_217446 or NP_217457 or NP_217466 or NP_215943 or NP_217021 or NP_217605 | -
atp c+coa c+fa4 c⇌amp c+ppi c+fa4coa c | atp c ATP C10H12N5O13P3 + fa4 c Fatty acid (Anteiso-C15:0) + coa c Coenzyme A <-> amp c AMP C10H12N5O7P + ppi c Diphosphate + fa4coa c Anteiso C150 CoA C36H60N7O17P3S1 | cytosol | - | NP_214633 or NP_215722 or NP_215701 or NP_214728 or NP_218023 or NP_216266 or YP_177983 or NP_214784 or NP_216045 or NP_216900 or NP_218343 or NP_215574 or NP_216441 or NP_215065 or NP_218078 or NP_214680 or NP_218184 or NP_214613 or NP_217446 or NP_217457 or NP_215943 or NP_217466 or NP_217021 or NP_217605 | -
pi c+xtsn c⇌r1p c+xan c | pi c Phosphate + xtsn c Xanthosine <-> r1p c Alpha-D-Ribose 1-phosphate + xan c Xanthine | cytosol | 2.4.2.1 | NP_217824 | -
pi c+rnam c⇌h c+ncam c+r1p c | pi c Phosphate + rnam c N Ribosylnicotinamide C11H15N2O5 <-> ncam c Nicotinamide + h c H+ + r1p c Alpha-D-Ribose 1-phosphate | cytosol | 2.4.2.1 | NP_217824 | -
h c+nadph c+uaccg c→nadp c+uamr c | h c H+ + nadph c Nicotinamide adenine dinucleotide phosphate - reduced + uaccg c UDP-N-acetyl-3-O-(1-carboxyvinyl)-D-glucosamine -> uamr c UDP-N-acetylmuramate + nadp c Nicotinamide adenine dinucleotide phosphate | cytosol | 1.3.1.98 | NP_214996 | -
23dhmb c+nadp c⇌alac S c+h c+nadph c | 23dhmb c (R)-2,3-Dihydroxy-3-methylbutanoate + nadp c Nicotinamide adenine dinucleotide phosphate <-> h c H+ + nadph c Nicotinamide adenine dinucleotide phosphate - reduced + alac S c (S)-2-Acetolactate | cytosol | 1.1.1.86, 1.1.1.383 | NP_217517 | -
2cpr5p c+h c→3ig3p c+co2 c+h2o c | 2cpr5p c 1-(2-Carboxyphenylamino)-1-deoxy-D-ribulose 5-phosphate + h c H+ -> co2 c CO2 CO2 + 3ig3p c C'-(3-Indolyl)-glycerol 3-phosphate + h2o c H2O H2O | cytosol | 4.1.1.48 | NP_216127 | -
3ig3p c→g3p c+indole c | 3ig3p c C'-(3-Indolyl)-glycerol 3-phosphate -> g3p c Glyceraldehyde 3-phosphate + indole c Indole | cytosol | 4.1.2.8, 4.2.1.20 | NP_216128 and NP_216129 | -
r5p c+xu5p D c⇌g3p c+s7p c | r5p c Alpha-D-Ribose 5-phosphate + xu5p D c D-Xylulose 5-phosphate <-> g3p c Glyceraldehyde 3-phosphate + s7p c Sedoheptulose 7-phosphate | cytosol | 2.2.1.1 | NP_215965 | -
g3p c+h c+pyr c→co2 c+dxyl5p c | h c H+ + g3p c Glyceraldehyde 3-phosphate + pyr c Pyruvate -> co2 c CO2 CO2 + dxyl5p c 1-deoxy-D-xylulose 5-phosphate | cytosol | 2.2.1.7 | NP_217896 or YP_177898 | -
dxyl5p c+h c+nadph c→2me4p c+nadp c | h c H+ + nadph c Nicotinamide adenine dinucleotide phosphate - reduced + dxyl5p c 1-deoxy-D-xylulose 5-phosphate -> 2me4p c 2-C-methyl-D-erythritol 4-phosphate + nadp c Nicotinamide adenine dinucleotide phosphate | cytosol | 1.1.1.267 | NP_217386 | -
2me4p c+ctp c+h c→4c2me c+ppi c | 2me4p c 2-C-methyl-D-erythritol 4-phosphate + h c H+ + ctp c CTP C9H12N3O14P3 -> 4c2me c 4-(cytidine 5'-diphospho)-2-C-methyl-D-erythritol + ppi c Diphosphate | cytosol | 2.7.7.60 | NP_218099 | -
4c2me c+atp c→2p4c2me c+adp c+h c | 4c2me c 4-(cytidine 5'-diphospho)-2-C-methyl-D-erythritol + atp c ATP C10H12N5O13P3 -> adp c ADP C10H12N5O10P2 + h c H+ + 2p4c2me c 2-phospho-4-(cytidine 5'-diphospho)-2-C-methyl-D-erythritol | cytosol | 2.7.1.148 | NP_215527 | -
2p4c2me c→2mecdp c+cmp c | 2p4c2me c 2-phospho-4-(cytidine 5'-diphospho)-2-C-methyl-D-erythritol -> cmp c CMP C9H12N3O8P + 2mecdp c 2-C-methyl-D-erythritol 2,4-cyclodiphosphate | cytosol | 4.6.1.12 | NP_218098 | -
2mecdp c+nadh c→h2mb4p c+h2o c+nad c | nadh c Nicotinamide adenine dinucleotide - reduced + 2mecdp c 2-C-methyl-D-erythritol 2,4-cyclodiphosphate -> nad c Nicotinamide adenine dinucleotide + h2mb4p c 1-hydroxy-2-methyl-2-(E)-butenyl 4-diphosphate + h2o c H2O H2O | cytosol | - | NP_217384 | -
h c+h2mb4p c+nadh c→h2o c+ipdp c+nad c | h c H+ + nadh c Nicotinamide adenine dinucleotide - reduced + h2mb4p c 1-hydroxy-2-methyl-2-(E)-butenyl 4-diphosphate -> nad c Nicotinamide adenine dinucleotide + ipdp c Isopentenyl diphosphate + h2o c H2O H2O | cytosol | 1.17.1.2 | YP_177967 or YP_177788 | -
ipdp c⇌dmpp c | ipdp c Isopentenyl diphosphate <-> dmpp c Dimethylallyl diphosphate | cytosol | 5.3.3.2 | NP_216261 | -
7.0ipdp c+tcggrpp c→7.0ppi c+dtpcudcpp c | 7 ipdp c Isopentenyl diphosphate + tcggrpp c Trans trans cis Geranylgeranyl pyrophosphate C20H33O7P2 -> 7 ppi c Diphosphate + dtpcudcpp c Di trans poly cis Undecaprenyl diphosphate C55H89O7P2 | cytosol | - | NP_215602 or NP_216877 | -
frdp c+8.0ipdp c→8.0ppi c+udcpdp c | frdp c Farnesyl diphosphate + 8 ipdp c Isopentenyl diphosphate -> 8 ppi c Diphosphate + udcpdp c Undecaprenyl diphosphate | cytosol | 2.5.1.31 | NP_215602 or NP_216877 | -
h2o c+udcpdp c→h c+pi c+udcpp c | udcpdp c Undecaprenyl diphosphate + h2o c H2O H2O -> pi c Phosphate + h c H+ + udcpp c Undecaprenyl phosphate | cytosol | - | NP_216652 | -
dhor S c+h2o c⇌cbasp c+h c | dhor S c (S)-Dihydroorotate + h2o c H2O H2O <-> h c H+ + cbasp c N-Carbamoyl-L-aspartate | cytosol | 3.5.2.3 | NP_215897 | -
aps c+trdrd c⇌amp c+2.0h c+so3 c+trdox c | aps c Adenosine 5'-phosphosulfate + trdrd c Reduced thioredoxin <-> amp c AMP C10H12N5O7P + 2 h c H+ + trdox c Oxidized thioredoxin + so3 c Sulfite | cytosol | 1.8.4.10 | NP_216908 | -
atp c+h c+pan4p c→dpcoa c+ppi c | pan4p c Pantetheine 4'-phosphate + h c H+ + atp c ATP C10H12N5O13P3 -> ppi c Diphosphate + dpcoa c Dephospho-CoA | cytosol | 2.7.7.3 | NP_217481 | -
h c+nadph c+t3c11vaceACP c→nadp c+octeACP c | h c H+ + nadph c Nicotinamide adenine dinucleotide phosphate - reduced + t3c11vaceACP c Trans-3-cis-11-vacceoyl-[acyl-carrier protein] -> nadp c Nicotinamide adenine dinucleotide phosphate + octeACP c Cis-octadec-11-enoyl-[acyl-carrier protein] (n-C18:1) | cytosol | 1.3.1.10 | NP_216000 | -
13dpg c+h c+nadph c⇌g3p c+nadp c+pi c | 13dpg c 3-Phospho-D-glyceroyl phosphate + h c H+ + nadph c Nicotinamide adenine dinucleotide phosphate - reduced <-> pi c Phosphate + nadp c Nicotinamide adenine dinucleotide phosphate + g3p c Glyceraldehyde 3-phosphate | cytosol | 1.2.1.59, 1.2.1.13 | NP_215952 | -
dhap c⇌g3p c | dhap c Dihydroxyacetone phosphate <-> g3p c Glyceraldehyde 3-phosphate | cytosol | 5.3.1.1 | NP_215954 | -
g3p c+nad c+pi c⇌13dpg c+h c+nadh c | pi c Phosphate + g3p c Glyceraldehyde 3-phosphate + nad c Nicotinamide adenine dinucleotide <-> 13dpg c 3-Phospho-D-glyceroyl phosphate + h c H+ + nadh c Nicotinamide adenine dinucleotide - reduced | cytosol | 1.2.1.59, 1.2.1.12 | NP_215952 | -
13dpg c⇌h c+23dpg c | 13dpg c 3-Phospho-D-glyceroyl phosphate <-> h c H+ + 23dpg c 2 3 Disphospho D glycerate C3H3O10P2 | cytosol | 5.4.2.4 | YP_177731 | -
akg c+h c+ichor c→2shchc c+co2 c+pyr c | akg c 2-Oxoglutarate + h c H+ + ichor c Isochorismate -> co2 c CO2 CO2 + 2shchc c 2-Succinyl-6-hydroxy-2,4-cyclohexadiene-1-carboxylate + pyr c Pyruvate | cytosol | 4.1.1.71, 4.2.99.20, 2.2.1.9, 2.5.1.64 | NP_215069 | -
h2o c+pyr c+q8 c→ac c+co2 c+q8h2 c | pyr c Pyruvate + q8 c Ubiquinone-8 + h2o c H2O H2O -> ac c Acetate + co2 c CO2 CO2 + q8h2 c Ubiquinol-8 | cytosol | - | NP_214632 or NP_216336 or YP_177917 or NP_217987 | -
h c+2.0pyr c→alac S c+co2 c | h c H+ + 2 pyr c Pyruvate -> co2 c CO2 CO2 + alac S c (S)-2-Acetolactate | cytosol | 2.2.1.6 | (NP_214632 and NP_216336 and YP_177917 and NP_217987 and NP_217518) or NP_217987 | -
coa c+nad c+pyr c→accoa c+co2 c+nadh c | nad c Nicotinamide adenine dinucleotide + pyr c Pyruvate + coa c Coenzyme A -> accoa c Acetyl-CoA + nadh c Nicotinamide adenine dinucleotide - reduced + co2 c CO2 CO2 | cytosol | 1.2.4.1, 1.2.1.51, 1.8.1.4, 2.3.1.12 | NP_217012 and NP_217011 and NP_217013 and NP_217229 and NP_217820 and YP_177756 and YP_177910 and NP_214976 | -
accoa c+hxa c→ac c+hxcoa c | accoa c Acetyl-CoA + hxa c Hexanoate (n-C6:0) -> ac c Acetate + hxcoa c Hexanoyl-CoA (n-C6:0CoA) | cytosol | 2.8.3.8 | NP_217019 and NP_217020 | -
h2o c+hxcoa c→coa c+h c+hxa c | hxcoa c Hexanoyl-CoA (n-C6:0CoA) + h2o c H2O H2O -> hxa c Hexanoate (n-C6:0) + h c H+ + coa c Coenzyme A | cytosol | - | NP_216134 or NP_217121 | -
3otdcoa c+coa c→accoa c+ddcacoa c | 3otdcoa c 3-Oxotetradecanoyl-CoA + coa c Coenzyme A -> accoa c Acetyl-CoA + ddcacoa c Dodecanoyl-CoA (n-C12:0CoA) | cytosol | - | NP_218073 or NP_218063 or NP_215374 or NP_215839 or NP_214757 or NP_215590 | -
2.0accoa c⇌aacoa c+coa c | 2 accoa c Acetyl-CoA <-> aacoa c Acetoacetyl-CoA + coa c Coenzyme A | cytosol | 2.3.1.9 | NP_218073 or NP_218063 or NP_215374 or NP_215839 or NP_214757 or NP_215590 | -
acac c+succoa c⇌aacoa c+succ c | succoa c Succinyl-CoA + acac c Acetoacetate <-> succ c Succinate + aacoa c Acetoacetyl-CoA | cytosol | 2.8.3.5 | NP_217019 and NP_217020 | -
aacoa c+coa c→2.0accoa c | aacoa c Acetoacetyl-CoA + coa c Coenzyme A -> 2 accoa c Acetyl-CoA | cytosol | 2.3.1.9 | NP_218073 or NP_218063 or NP_215374 or NP_215839 or NP_214757 or NP_215590 | -
accoa c+glu L c→acglu c+coa c+h c | accoa c Acetyl-CoA + glu L c L-Glutamate -> acglu c N-Acetyl-L-glutamate + h c H+ + coa c Coenzyme A | cytosol | 2.3.1.1 | NP_216169 | -
acorn c+glu L c⇌acglu c+orn L c | glu L c L-Glutamate + acorn c N2-Acetyl-L-ornithine <-> acglu c N-Acetyl-L-glutamate + orn__L_c_L Ornithine C5H13N2O2 | cytosol | 2.3.1.35 | NP_216169 | -
acglu c+atp c→acg5p c+adp c | acglu c N-Acetyl-L-glutamate + atp c ATP C10H12N5O13P3 -> adp c ADP C10H12N5O10P2 + acg5p c N-Acetyl-L-glutamyl 5-phosphate | cytosol | 2.7.2.8 | NP_216170 | -
cbp c+orn L c⇌citr L c+h c+pi c | orn__L_c_L Ornithine C5H13N2O2 + cbp c Carbamoyl phosphate <-> pi c Phosphate + h c H+ + citr L c L-Citrulline | cytosol | 2.1.3.3 | NP_216172 or NP_215896 | -
asp L c+atp c+citr L c→amp c+argsuc c+h c+ppi c | citr L c L-Citrulline + asp L c L-Aspartate + atp c ATP C10H12N5O13P3 -> amp c AMP C10H12N5O7P + argsuc c N(omega)-(L-Arginino)succinate + h c H+ + ppi c Diphosphate | cytosol | 6.3.4.5 | NP_216174 or NP_216175 | -
argsuc c⇌arg L c+fum c | argsuc c N(omega)-(L-Arginino)succinate <-> arg L c L-Arginine + fum c Fumarate | cytosol | 4.3.2.1 | NP_216174 or NP_216175 | -
arg L c+atp c+trnaarg c→amp c+argtrna c+ppi c | trnaarg c TRNA(Arg) + arg L c L-Arginine + atp c ATP C10H12N5O13P3 -> amp c AMP C10H12N5O7P + argtrna c L-Arginyl-tRNA(Arg) + ppi c Diphosphate | cytosol | 6.1.1.19 | NP_215808 | -
dcamp c⇌amp c+fum c | dcamp c N6-(1,2-Dicarboxyethyl)-AMP <-> amp c AMP C10H12N5O7P + fum c Fumarate | cytosol | 4.3.2.2 | NP_215291 | -
25aics c⇌aicar c+fum c | 25aics c (S)-2-[5-Amino-1-(5-phospho-D-ribosyl)imidazole-4-carboxamido]succinate <-> aicar c 5-Amino-1-(5-Phospho-D-ribosyl)imidazole-4-carboxamide + fum c Fumarate | cytosol | 4.3.2.2 | NP_215291 | -
10fthf c+aicar c⇌fprica c+thf c | aicar c 5-Amino-1-(5-Phospho-D-ribosyl)imidazole-4-carboxamide + 10fthf c 10-Formyltetrahydrofolate <-> thf c 5,6,7,8-Tetrahydrofolate + fprica c 5-Formamido-1-(5-phospho-D-ribosyl)imidazole-4-carboxamide | cytosol | 2.1.2.3 | NP_215472 | -
h2o c+imp c⇌fprica c | imp c IMP C10H11N4O8P + h2o c H2O H2O <-> fprica c 5-Formamido-1-(5-phospho-D-ribosyl)imidazole-4-carboxamide | cytosol | 3.5.4.10, 2.1.2.3 | NP_215472 | -
ser L c+thf c⇌gly c+h2o c+mlthf c | thf c 5,6,7,8-Tetrahydrofolate + ser L c L-Serine <-> gly c Glycine + mlthf c 5,10-Methylenetetrahydrofolate + h2o c H2O H2O | cytosol | 2.1.2.1 | YP_177787 or NP_214584 | -
gly c+nad c+thf c→co2 c+mlthf c+nadh c+nh4 c | gly c Glycine + nad c Nicotinamide adenine dinucleotide + thf c 5,6,7,8-Tetrahydrofolate -> nadh c Nicotinamide adenine dinucleotide - reduced + co2 c CO2 CO2 + mlthf c 5,10-Methylenetetrahydrofolate + nh4 c Ammonium | cytosol | 1.8.1.4, 1.4.4.2, 2.1.2.10 | NP_216727 and NP_217229 and NP_217820 and NP_216342 and YP_177756 and YP_177910 and NP_214976 and NP_216348 | -
dump c+mlthf c→dhf c+dtmp c | mlthf c 5,10-Methylenetetrahydrofolate + dump c DUMP C9H11N2O8P -> dtmp c DTMP C10H13N2O8P + dhf c 7,8-Dihydrofolate | cytosol | 2.1.1.45 | NP_217280 | -
dhf c+h c+nadph c⇌nadp c+thf c | h c H+ + nadph c Nicotinamide adenine dinucleotide phosphate - reduced + dhf c 7,8-Dihydrofolate <-> nadp c Nicotinamide adenine dinucleotide phosphate + thf c 5,6,7,8-Tetrahydrofolate | cytosol | 1.5.1.3 | NP_217279 | -
3.0h2o c+h2s c+3.0nadp c⇌4.0h c+3.0nadph c+so3 c | 3 nadp c Nicotinamide adenine dinucleotide phosphate + h2s c Hydrogen sulfide + 3 h2o c H2O H2O <-> 4 h c H+ + 3 nadph c Nicotinamide adenine dinucleotide phosphate - reduced + so3 c Sulfite | cytosol | 1.8.1.2 | NP_216907 | -
dttp c+g1p c+h c→dtdpglu c+ppi c | h c H+ + g1p c D-Glucose 1-phosphate + dttp c DTTP C10H13N2O14P3 -> ppi c Diphosphate + dtdpglu c DTDPglucose | cytosol | 2.7.7.24 | NP_214848 | -
dtdpglu c→dtdp4d6dg c+h2o c | dtdpglu c DTDPglucose -> dtdp4d6dg c DTDP-4-dehydro-6-deoxy-D-glucose + h2o c H2O H2O | cytosol | 4.2.1.46 | NP_215015 or NP_217981 or YP_178015 | -
dtdp4d6dg c→dtdp4d6dm c | dtdp4d6dg c DTDP-4-dehydro-6-deoxy-D-glucose -> dtdp4d6dm c DTDP-4-dehydro-6-deoxy-L-mannose | cytosol | 5.1.3.13 | NP_217982 | -
dtdp4d6dm c+h c+nadph c→dtdprmn c+nadp c | dtdp4d6dm c DTDP-4-dehydro-6-deoxy-L-mannose + h c H+ + nadph c Nicotinamide adenine dinucleotide phosphate - reduced -> nadp c Nicotinamide adenine dinucleotide phosphate + dtdprmn c DTDP-L-rhamnose | cytosol | 1.1.1.133 | NP_217783 | -
nadp c+ser L c⇌2amsa c+h c+nadph c | nadp c Nicotinamide adenine dinucleotide phosphate + ser L c L-Serine <-> h c H+ + nadph c Nicotinamide adenine dinucleotide phosphate - reduced + 2amsa c 2-Aminomalonate semialdehyde | cytosol | 1.1.1.276 | NP_215279 or NP_214998 | -
nadp c+ser D c⇌2amsa c+h c+nadph c | nadp c Nicotinamide adenine dinucleotide phosphate + ser D c D-Serine <-> h c H+ + nadph c Nicotinamide adenine dinucleotide phosphate - reduced + 2amsa c 2-Aminomalonate semialdehyde | cytosol | - | NP_215279 or NP_214998 | -
h c+nadh c+toctd2eACP c→nad c+ocdcaACP c | h c H+ + nadh c Nicotinamide adenine dinucleotide - reduced + toctd2eACP c Trans-octadec-2-enoyl-[acyl-carrier protein] -> nad c Nicotinamide adenine dinucleotide + ocdcaACP c Octadecanoyl-ACP (n-C18:0ACP) | cytosol | 1.3.1.9 | NP_216000 | -
3hhcoa c+nad c→3ohcoa c+h c+nadh c | 3hhcoa c (S)-3-Hydroxyhexanoyl-CoA + nad c Nicotinamide adenine dinucleotide -> h c H+ + nadh c Nicotinamide adenine dinucleotide - reduced + 3ohcoa c 3-Oxohexanoyl-CoA | cytosol | 1.1.1.211, 1.1.1.35 | NP_215375 | -
4.0h c+uppg3 c→4.0co2 c+cpppg3 c | 4 h c H+ + uppg3 c Uroporphyrinogen III -> 4 co2 c CO2 CO2 + cpppg3 c Coproporphyrinogen III | cytosol | 4.1.1.37 | NP_217194 | -
2.0amet c+cpppg3 c→2.0co2 c+2.0dad 5 c+2.0met L c+pppg9 c | cpppg3 c Coproporphyrinogen III + 2 amet c S-Adenosyl-L-methionine -> 2 co2 c CO2 CO2 + 2 met L c L-Methionine + 2 dad 5 c 5'-Deoxyadenosine + pppg9 c Protoporphyrinogen IX | cytosol | 1.3.98.3, 1.3.99.22 | NP_216904 | -
dad 5 c+h2o c→5drib c+ade c | h2o c H2O H2O + dad 5 c 5'-Deoxyadenosine -> 5drib c 5'-deoxyribose + ade c Adenine | cytosol | - | NP_214605 | -
adn c+pi c⇌ade c+r1p c | pi c Phosphate + adn c Adenosine <-> ade c Adenine + r1p c Alpha-D-Ribose 1-phosphate | cytosol | 2.4.2.1 | NP_217824 | -
csn c+r1p c⇌cytd c+pi c | csn c Cytosine + r1p c Alpha-D-Ribose 1-phosphate <-> pi c Phosphate + cytd c Cytidine | cytosol | 2.4.2.2 | NP_217831 | -
cytd c+h2o c→csn c+rib D c | cytd c Cytidine + h2o c H2O H2O -> rib D c D-Ribose + csn c Cytosine | cytosol | 3.2.2.3, 3.2.2.8 | NP_217910 | -
cytd c+h c+h2o c→nh4 c+uri c | h c H+ + cytd c Cytidine + h2o c H2O H2O -> uri c Uridine + nh4 c Ammonium | cytosol | 3.5.4.5 | NP_217832 | -
h2o c+4gudbd c⇌nh4 c+4gudbutn c | 4gudbd_c_4 Guanidinobutanamide C5H13N4O + h2o c H2O H2O <-> 4gudbutn_c_4 Guanidinobutanoate C5H11N3O2 + nh4 c Ammonium | cytosol | 3.5.1.4 | NP_217527 | -
atp c+glu L c+nh4 c→adp c+gln L c+h c+pi c | glu L c L-Glutamate + atp c ATP C10H12N5O13P3 + nh4 c Ammonium -> pi c Phosphate + adp c ADP C10H12N5O10P2 + h c H+ + gln L c L-Glutamine | cytosol | 6.3.1.2 | NP_216738 or NP_216736 or NP_217376 | -
4.0atp c+4.0gln L c+4.0h2o c+adcobdam c→4.0adp c+4.0glu L c+4.0h c+4.0pi c+adcobhex c | 4 atp c ATP C10H12N5O13P3 + 4 h2o c H2O H2O + adcobdam c Adenosyl cobyrinate diamide + 4 gln L c L-Glutamine -> 4 pi c Phosphate + 4 adp c ADP C10H12N5O10P2 + 4 h c H+ + 4 glu L c L-Glutamate + adcobhex c Adenosyl-cobyric acid | cytosol | 6.3.5.10 | YP_177703 | -
appl c+atp c+adcobhex c→adocbi c+adp c+h c+pi c | adcobhex c Adenosyl-cobyric acid + appl c 1-Aminopropan-2-ol + atp c ATP C10H12N5O13P3 -> pi c Phosphate + adp c ADP C10H12N5O10P2 + h c H+ + adocbi c Adenosyl cobinamide | cytosol | 6.3.1.10 | NP_216752 | -
h c+nadph c+tddec2eACP c→ddcaACP c+nadp c | h c H+ + nadph c Nicotinamide adenine dinucleotide phosphate - reduced + tddec2eACP c Trans-Dodec-2-enoyl-[acyl-carrier protein] -> nadp c Nicotinamide adenine dinucleotide phosphate + ddcaACP c Dodecanoyl-ACP (n-C12:0ACP) | cytosol | 2.3.1.86 | NP_216000 | -
ddcaACP c+h c+malACP c→3omrsACP c+ACP c+co2 c | h c H+ + malACP c Malonyl-[acyl-carrier protein] + ddcaACP c Dodecanoyl-ACP (n-C12:0ACP) -> co2 c CO2 CO2 + ACP c Acyl carrier protein + 3omrsACP c 3-Oxotetradecanoyl-[acyl-carrier protein] | cytosol | 2.3.1.86 | NP_216761 or NP_216762 or NP_215696 | -
h c+nadph c+xyl D c←nadp c+xylt c | nadp c Nicotinamide adenine dinucleotide phosphate + xylt c Xylitol C5H12O5 -> h c H+ + nadph c Nicotinamide adenine dinucleotide phosphate - reduced + xyl D c D-Xylose | cytosol | 1.1.1.21, 1.1.1.307 | NP_217487 | -
1pyr5c c+2.0h c+nadph c→nadp c+pro L c | 2 h c H+ + nadph c Nicotinamide adenine dinucleotide phosphate - reduced + 1pyr5c c 1-Pyrroline-5-carboxylate -> pro L c L-Proline + nadp c Nicotinamide adenine dinucleotide phosphate | cytosol | 1.5.1.2 | NP_215014 | -
aspsa c+nadp c+pi c⇌4pasp c+h c+nadph c | pi c Phosphate + nadp c Nicotinamide adenine dinucleotide phosphate + aspsa c L-Aspartate 4-semialdehyde <-> 4pasp c 4-Phospho-L-aspartate + h c H+ + nadph c Nicotinamide adenine dinucleotide phosphate - reduced | cytosol | 1.2.1.11 | NP_218225 | -
asp L c+atp c⇌4pasp c+adp c | asp L c L-Aspartate + atp c ATP C10H12N5O13P3 <-> 4pasp c 4-Phospho-L-aspartate + adp c ADP C10H12N5O10P2 | cytosol | 2.7.2.4 | NP_218226 | -
h2o c+nad c+oxptn c⇌2.0h c+nadh c+glutar c | nad c Nicotinamide adenine dinucleotide + h2o c H2O H2O + oxptn c 5-Oxopentanoate <-> 2 h c H+ + nadh c Nicotinamide adenine dinucleotide - reduced + glutar c Glutarate | cytosol | 1.2.1.20 | NP_215267 or YP_177953 or NP_214972 or NP_214737 or NP_215282 or NP_214748 or NP_216247 or NP_217374 | -
atp c+coa c+glutar c→adp c+pi c+glutcoa c | glutar c Glutarate + atp c ATP C10H12N5O13P3 + coa c Coenzyme A -> pi c Phosphate + adp c ADP C10H12N5O10P2 + glutcoa c Glutaryl-CoA mitochondria | cytosol | 6.2.1.6 | NP_215467 | -
2.0ala D c+atp c⇌adp c+alaala c+h c+pi c | 2 ala D c D-Alanine + atp c ATP C10H12N5O13P3 <-> pi c Phosphate + adp c ADP C10H12N5O10P2 + h c H+ + alaala c D-Alanyl-D-alanine | cytosol | 6.3.2.4 | NP_217497 | -
alaala c+atp c+ugmd c→adp c+h c+pi c+ugmda c | alaala c D-Alanyl-D-alanine + ugmd c UDP-N-acetylmuramoyl-L-alanyl-D-gamma-glutamyl-meso-2,6-diaminopimelate + atp c ATP C10H12N5O13P3 -> pi c Phosphate + adp c ADP C10H12N5O10P2 + h c H+ + ugmda c UDP-N-acetylmuramoyl-L-alanyl-D-glutamyl-meso-2,6-diaminopimeloyl-D-alanyl-D-alanine | cytosol | 6.3.2.10 | NP_216673 | -
nad c+udpgalur c⇌2.0h c+nadh c+udpglcur c | nad c Nicotinamide adenine dinucleotide + udpgalur c UDPgalacturonate <-> 2 h c H+ + nadh c Nicotinamide adenine dinucleotide - reduced + udpglcur c UDP-D-glucuronate | cytosol | - | NP_215015 or NP_217981 or YP_177737 or YP_178015 | -
atp c+fmn c+h c→fad c+ppi c | h c H+ + fmn c FMN C17H19N4O9P + atp c ATP C10H12N5O13P3 -> fad c Flavin adenine dinucleotide oxidized + ppi c Diphosphate | cytosol | 2.7.7.2 | NP_217302 | -
atp c+r5p c⇌amp c+h c+prpp c | r5p c Alpha-D-Ribose 5-phosphate + atp c ATP C10H12N5O13P3 <-> amp c AMP C10H12N5O7P + h c H+ + prpp c 5-Phospho-alpha-D-ribose 1-diphosphate | cytosol | 2.7.6.1 | NP_215533 | -
h c+nadh c+2dhglcn c→glcn c+nad c | h c H+ + nadh c Nicotinamide adenine dinucleotide - reduced + 2dhglcn c 2-Dehydro-D-gluconate -> glcn c D-Gluconate + nad c Nicotinamide adenine dinucleotide | cytosol | - | NP_215242 | -
3hddcoa c+nad c→3oddcoa c+h c+nadh c | 3hddcoa c (S)-3-Hydroxydodecanoyl-CoA + nad c Nicotinamide adenine dinucleotide -> h c H+ + nadh c Nicotinamide adenine dinucleotide - reduced + 3oddcoa c 3-Oxododecanoyl-CoA | cytosol | 1.1.1.211, 1.1.1.35 | NP_215375 | -
h c+nadh c+tddec2eACP c→ddcaACP c+nad c | h c H+ + nadh c Nicotinamide adenine dinucleotide - reduced + tddec2eACP c Trans-Dodec-2-enoyl-[acyl-carrier protein] -> nad c Nicotinamide adenine dinucleotide + ddcaACP c Dodecanoyl-ACP (n-C12:0ACP) | cytosol | - | NP_216000 | -
h2o c+2.0nad c+uacmam c→3.0h c+2.0nadh c+uacmamu c | uacmam c UDP-N-acetyl-D-mannosamine + 2 nad c Nicotinamide adenine dinucleotide + h2o c H2O H2O -> 3 h c H+ + 2 nadh c Nicotinamide adenine dinucleotide - reduced + uacmamu c UDP-N-acetyl-D-mannosaminouronate | cytosol | 1.1.1.336 | NP_214836 | -
gtp c+h c+man1p c→gdpmann c+ppi c | h c H+ + man1p c D-Mannose 1-phosphate + gtp c GTP C10H12N5O14P3 -> ppi c Diphosphate + gdpmann c GDP-D-mannose | cytosol | 2.7.7.13 | YP_177951 | -
h c+nadh c+t3c7mrseACP c→nad c+tdeACP c | h c H+ + nadh c Nicotinamide adenine dinucleotide - reduced + t3c7mrseACP c Trans-3-cis-7-myristoleoyl-[acyl-carrier protein] -> tdeACP c Cis-tetradec-7-enoyl-[acyl-carrier protein] (n-C14:1) + nad c Nicotinamide adenine dinucleotide | cytosol | 1.3.1.9 | NP_216000 | -
3hodcoa c+nad c→3ohodcoa c+h c+nadh c | nad c Nicotinamide adenine dinucleotide + 3hodcoa c (S)-3-Hydroxyoctadecanoyl-CoA -> h c H+ + nadh c Nicotinamide adenine dinucleotide - reduced + 3ohodcoa c 3-Oxooctadecanoyl-CoA | cytosol | 1.1.1.35 | NP_215375 | -
glyald c+h2o c+nad c⇌glyc R c+2.0h c+nadh c | glyald c D-Glyceraldehyde + nad c Nicotinamide adenine dinucleotide + h2o c H2O H2O <-> 2 h c H+ + nadh c Nicotinamide adenine dinucleotide - reduced + glyc R c (R)-Glycerate | cytosol | 1.2.1.3 | NP_215267 or YP_177953 or NP_214972 or NP_215703 or NP_215282 or NP_214737 or NP_214748 or NP_214661 or NP_217374 or NP_216247 | -
atp c+glyc R c→3pg c+adp c+h c | glyc R c (R)-Glycerate + atp c ATP C10H12N5O13P3 -> adp c ADP C10H12N5O10P2 + h c H+ + 3pg c 3-Phospho-D-glycerate | cytosol | 2.7.1.31 | NP_216721 | -
3pg c+atp c⇌13dpg c+adp c | 3pg c 3-Phospho-D-glycerate + atp c ATP C10H12N5O13P3 <-> 13dpg c 3-Phospho-D-glyceroyl phosphate + adp c ADP C10H12N5O10P2 | cytosol | 2.7.2.3 | NP_215953 | -
2pg c⇌3pg c | 2pg c D-Glycerate 2-phosphate <-> 3pg c 3-Phospho-D-glycerate | cytosol | 5.4.2.1, 5.4.2.12, 5.4.2.11 | YP_177731 | -
3pg c+nad c→3php c+h c+nadh c | nad c Nicotinamide adenine dinucleotide + 3pg c 3-Phospho-D-glycerate -> h c H+ + nadh c Nicotinamide adenine dinucleotide - reduced + 3php c 3-Phosphohydroxypyruvate | cytosol | 1.1.1.95 | YP_177916 | -
2.0h c+h2o c+urea c⇌co2 c+2.0nh4 c | 2 h c H+ + urea c Urea CH4N2O + h2o c H2O H2O <-> co2 c CO2 CO2 + 2 nh4 c Ammonium | cytosol | 3.5.1.5 | NP_216364 and NP_216365 and NP_216366 | -
atp c+nh4 c+utp c→adp c+ctp c+2.0h c+pi c | utp c UTP C9H11N2O15P3 + atp c ATP C10H12N5O13P3 + nh4 c Ammonium -> pi c Phosphate + adp c ADP C10H12N5O10P2 + 2 h c H+ + ctp c CTP C9H12N3O14P3 | cytosol | 6.3.4.2 | NP_216215 | -